GCA_001729785.1 (dienerlab/2026_strain_course): tetrahydropteridine recycling
Organism: an organism or community that the file does not name
5 reactions and 2 genes.

- 4a-Hydroxytetrahydrobiopterin <-> H2O + Dihydrobiopterin in the cytosol. 4a-hydroxytetrahydrobiopterin hydro-lyase (EC 4.2.1.96), no gene assigned.
- H+ + NADH + Dihydrobiopterin <-> NAD + Tetrahydrobiopterin in the cytosol. 5,6,7,8-tetrahydrobiopterin:NAD+ oxidoreductase (EC 1.5.1.34), encoded by CP017183_1_1073 or CP017183_1_3154.
- H+ + NADPH + Dihydrobiopterin <-> NADP + Tetrahydrobiopterin in the cytosol. 5,6,7,8-tetrahydrobiopterin:NADP+ oxidoreductase (EC 1.5.1.34), encoded by CP017183_1_1073 or CP017183_1_3154.
- NAD + Tetrahydropteridine <-> H+ + NADH + Dihydropteridine in the cytosol. 5,6,7,8-tetrahydropteridine:NAD+ oxidoreductase (EC 1.5.1.34), encoded by CP017183_1_1073 or CP017183_1_3154.
- NADP + Tetrahydropteridine <-> H+ + NADPH + Dihydropteridine in the cytosol. 5,6,7,8-tetrahydropteridine:NADP+ oxidoreductase (EC 1.5.1.34), encoded by CP017183_1_1073 or CP017183_1_3154.

Genes: CP017183_1_1073, CP017183_1_3154